59561.26 (emmamglass/ProbioticsAndWomensHealth): Pyrimidine metabolism
Organism: Trueperella bernardiae
58 reactions and 50 genes.
The model file names no subsystems; reactions are grouped by the subsystem or pathway that their identifiers have in BiGG, VMH, KEGG or MetaCyc, so a group may be only a fragment of its pathway.
Gene identifiers with a prefix, such as mprt:ET475_15465, appear to be sequence matches in KEGG and can belong to other species.

- L-Glutamine + H2CO3 + H2O + 2 ATP → L-Glutamate + Carbamoylphosphate + 2 ADP + Phosphate + 2 H+ in the cytosol. CARBPSYN-RXN (EC 6.3.5.5), encoded by mprt:ET475_15465 or ocn:CUC15_03490 or haxi:HAALTHF_04080n or tbw:NCTC13354_00127.
- L-Aspartate + Carbamoylphosphate → Phosphate + H+ + N-Carbamoyl-L-aspartate in the cytosol. ASPCARBTRANS-RXN (EC 2.1.3.2), encoded by tpy:CQ11_08660.
- N-Carbamoyl-L-aspartate + H+ ⇌ S-Dihydroorotate + H2O in the cytosol. Dihydroorotase (EC 3.5.2.3), encoded by tpy:CQ11_08665.
- Chinone + S-Dihydroorotate ⇌ Quinol + Orotate in the cytosol. (S)-dihydroorotate:quinone oxidoreductase (EC 1.3.5.2), encoded by tpy:CQ11_08680.
- Orotidylic acid + PPi + H+ ⇌ PRPP + Orotate in the cytosol. OPRT (EC 2.4.2.10), encoded by tpy:CQ11_08675 or tpy:CQ11_08775.
- Uracil + PRPP → PPi + H+ + UMP in the cytosol. UMP diphosphorylase (EC 2.4.2.9), encoded by tpy:CQ11_08200 or tpy:CQ11_08655.
- UMP + ATP + H+ ⇌ UDP + ADP in the cytosol. Ump Kinase (EC 2.7.4.14, 2.7.4.22, 2.7.4.4), encoded by tpyo:X956_07025.
- H2O + UMP → Uridine + Phosphate in the cytosol. Rxnqt-4150 (EC 3.1.3.5), encoded by tpyo:X956_00155 or actt:DDD63_10315 or fsl:EJO69_06995 or bana:BARAN1_0251.
- H2O + H+ + Cytidine ⇌ NH3 + Uridine in the cytosol. Cytidine Deaminase (EC 3.5.4.5), encoded by tpy:CQ11_04060.
- ITP + Uridine ⇌ H+ + IDP + UMP in the cytosol. ITP:uridine 5'-phosphotransferase (EC 2.7.1.48), encoded by tpy:CQ11_09805 or tpy:CQ11_04835.
- ITP + Cytidine ⇌ CMP + H+ + IDP in the cytosol. ITP:cytidine 5'-phosphotransferase (EC 2.7.1.48), encoded by tpy:CQ11_09805 or tpy:CQ11_04835.
- Uridine + dUTP ⇌ H+ + UMP + dUDP in the cytosol. dUTP:uridine 5'-phosphotransferase (EC 2.7.1.48), encoded by tpy:CQ11_09805 or tpy:CQ11_04835.
- dGTP + Uridine ⇌ H+ + UMP + dGDP in the cytosol. dGTP:uridine 5'-phosphotransferase (EC 2.7.1.48), encoded by tpy:CQ11_09805 or tpy:CQ11_04835.
- GTP + Uridine ⇌ GDP + H+ + UMP in the cytosol. GTP:uridine 5'-phosphotransferase (EC 2.7.1.48), encoded by tpy:CQ11_09805 or tpy:CQ11_04835.
- UTP + Uridine ⇌ UDP + H+ + UMP in the cytosol. UTP:uridine 5'-phosphotransferase (EC 2.7.1.48), encoded by tpy:CQ11_09805 or tpy:CQ11_04835.
- Uridine + dCTP ⇌ H+ + UMP + dCDP in the cytosol. dCTP:uridine 5'-phosphotransferase (EC 2.7.1.48), encoded by tpy:CQ11_09805 or tpy:CQ11_04835.
- Uridine + TTP ⇌ H+ + UMP + dTDP in the cytosol. dTTP:uridine 5'-phosphotransferase (EC 2.7.1.48), encoded by tpy:CQ11_09805 or tpy:CQ11_04835.
- ATP + Uridine ⇌ ADP + H+ + UMP in the cytosol. ATP:uridine 5'-phosphotransferase (EC 2.7.1.48), encoded by tpy:CQ11_09805 or tpy:CQ11_04835.
- dATP + Uridine ⇌ H+ + UMP + dADP in the cytosol. dATP:uridine 5'-phosphotransferase (EC 2.7.1.48), encoded by tpy:CQ11_09805 or tpy:CQ11_04835.
- dATP + Cytidine ⇌ CMP + H+ + dADP in the cytosol. dATP:cytidine 5'-phosphotransferase (EC 2.7.1.48), encoded by tpy:CQ11_09805 or tpy:CQ11_04835.
- ATP + H+ + dTMP ⇌ dTDP + ADP in the cytosol. Thymidylate Kinase (EC 2.7.4.12, 2.7.4.13, 2.7.4.9), encoded by tpyo:X956_09755 or psuu:Psuf_037560 or fal:FRAAL6580.
- ATP + dTDP ⇌ ADP + TTP in the cytosol. Dtdp Phosphotransferase (EC 2.7.4.6), encoded by tpy:CQ11_02135.
- TTP + Cytidine ⇌ CMP + H+ + dTDP in the cytosol. dTTP:cytidine 5'-phosphotransferase (EC 2.7.1.48), encoded by tpy:CQ11_09805 or tpy:CQ11_04835.
- CDP + trdrd ⇌ dCDP + H2O + trdox in the cytosol. 2'-Deoxycytidine diphosphate:oxidized-thioredoxin 2'-oxidoreductase (EC 1.17.4.1), encoded by djj:COP05_07750 or kcr:Kcr_0134 or tpy:CQ11_07785 or pzi:CWO85_01355 or tpy:CQ11_07770 or dva:DAD186_06330 or jpo:G7058_09485.
- ATP + dCDP ⇌ dCTP + ADP in the cytosol. Dcdp Phosphotransferase (EC 2.7.4.6), encoded by tpy:CQ11_02135.
- H2O + H+ + dCTP ⇌ NH3 + dUTP in the cytosol. Dctp Deaminase (EC 3.5.4.13), encoded by tpy:CQ11_08495.
- ATP + dUDP ⇌ dUTP + ADP in the cytosol. Dudp Phosphotransferase (EC 2.7.4.6), encoded by tpy:CQ11_02135.
- H2O + dUTP → PPi + 2 H+ + dUMP in the cytosol. Dutp Pyrophosphatase (EC 3.6.1.19, 3.6.1.23), encoded by hadh:FRZ61_49710 or gct:GC56T3_0826 or tpy:CQ11_03755.
- dUMP + H2O → Phosphate + Deoxyuridine in the cytosol. 5'-Nucleotidase (Dump) (EC 3.1.3.5), encoded by tpyo:X956_00155 or actt:DDD63_10315 or fsl:EJO69_06995 or bana:BARAN1_0251.
- Deoxyuridine + Phosphate ⇌ Uracil + deoxyribose-1-phosphate in the cytosol. deoxyuridine:orthophosphate 2-deoxy-D-ribosyltransferase (EC 2.4.2.1, 2.4.2.23, 2.4.2.3), encoded by ane:AN27039_0084 or tpyo:X956_03735 or tpyo:X956_03765 or tpy:CQ11_02875.
- Thymidine + Phosphate ⇌ deoxyribose-1-phosphate + Thymine in the cytosol. Thymidine:Phosphate Deoxy-Alpha-D-Ribosyltransferase (EC 2.4.2.2, 2.4.2.4), encoded by ane:AN27039_0084 or tpyo:X956_03735.
- H2O + H+ + Deoxycytidine ⇌ NH3 + Deoxyuridine in the cytosol. Deoxycytidine aminohydrolase (EC 3.5.4.14, 3.5.4.5), encoded by tpy:CQ11_04060.
- ATP + Deoxyuridine ⇌ ADP + H+ + dUMP in the cytosol. ATP:deoxyuridine 5'-phosphotransferase (EC 2.7.1.21), encoded by tpy:CQ11_02885.
- ATP + H+ + dUMP ⇌ ADP + dUDP in the cytosol. ATP:dUMP phosphotransferase (EC 2.7.4.4, 2.7.4.9), encoded by tpyo:X956_09755 or psuu:Psuf_037560 or fal:FRAAL6580.
- UDP + trdrd ⇌ dUDP + H2O + trdox in the cytosol. 2'-Deoxyuridine 5'-diphosphate:oxidized-thioredoxin (EC 1.17.4.1), encoded by djj:COP05_07750 or kcr:Kcr_0134 or tpy:CQ11_07785 or pzi:CWO85_01355 or tpy:CQ11_07770 or dva:DAD186_06330 or jpo:G7058_09485.
- dUTP + Cytidine ⇌ CMP + H+ + dUDP in the cytosol. dUTP:cytidine 5'-phosphotransferase (EC 2.7.1.48), encoded by tpy:CQ11_09805 or tpy:CQ11_04835.
- NADPH + H+ + trdox ⇌ NADP + trdrd in the cytosol. Thioredoxin Reductase (Nadph) (EC 1.6.4.5, 1.8.1.9), encoded by tum:CBW65_19860 or req:REQ_25220 or mmar:MODMU_4032 or tpy:CQ11_07540.
- 5-10-Methylenetetrahydrofolate + dUMP → dTMP + Dihydrofolate in the cytosol. 5,10-Methylenetetrahydrofolate:dUMP C-methyltransferase (EC 2.1.1.45), encoded by tpyo:X956_07670.
- dTMP + H2O → Phosphate + Thymidine in the cytosol. 5'-nucleotidase (dTMP) (EC 3.1.3.35, 3.1.3.5), encoded by tpyo:X956_00155 or actt:DDD63_10315 or fsl:EJO69_06995 or bana:BARAN1_0251.
- Thymidine + ATP ⇌ dTMP + ADP + H+ in the cytosol. ATP:thymidine 5'-phosphotransferase (EC 2.7.1.21), encoded by tpy:CQ11_02885.
- dCTP + Cytidine ⇌ CMP + H+ + dCDP in the cytosol. dCTP:cytidine 5'-phosphotransferase (EC 2.7.1.48), encoded by tpy:CQ11_09805 or tpy:CQ11_04835.
- dGTP + Cytidine ⇌ CMP + H+ + dGDP in the cytosol. dGTP:cytidine 5'-phosphotransferase (EC 2.7.1.48), encoded by tpy:CQ11_09805 or tpy:CQ11_04835.
- dCMP + H2O → Deoxycytidine + Phosphate in the cytosol. 5'-Nucleotidase (Dcmp) (EC 3.1.3.-, 3.1.3.5), encoded by tpyo:X956_00155 or actt:DDD63_10315 or fsl:EJO69_06995 or bana:BARAN1_0251.
- CMP + H2O → Cytidine + Phosphate in the cytosol. Cytidine-5'-Monophosphate Phosphohydrolase (EC 3.1.3.5, 3.1.3.91), encoded by tpyo:X956_00155 or actt:DDD63_10315 or fsl:EJO69_06995 or bana:BARAN1_0251.
- H2O + Cytidine ⇌ Cytosine + beta-D-Ribofuranose in the cytosol. Cytidine ribohydrolase (EC 3.2.2.-, 3.2.2.8), encoded by bde:BDP_1920.
- H2O + CMP ⇌ Cytosine + alpha-D-Ribose 5-phosphate in the cytosol. Cytidine-5'-Monophosphate Phosphoribohydrolase (EC 3.2.2.10), encoded by mvs:MVIS_3868.
- UTP + Cytidine ⇌ UDP + CMP + H+ in the cytosol. UTP:cytidine 5'-phosphotransferase (EC 2.7.1.48), encoded by tpy:CQ11_09805 or tpy:CQ11_04835.
- ATP + Cytidine ⇌ ADP + CMP + H+ in the cytosol. ATP:cytidine 5'-phosphotransferase (EC 2.7.1.-, 2.7.1.213, 2.7.1.48), encoded by tpy:CQ11_09805 or tpy:CQ11_04835.
- GTP + Cytidine ⇌ GDP + CMP + H+ in the cytosol. GTP:cytidine 5'-phosphotransferase (EC 2.7.1.-, 2.7.1.48), encoded by tpy:CQ11_09805 or tpy:CQ11_04835.
- H+ + Orotidylic acid → CO2 + UMP in the cytosol. ODCase (EC 4.1.1.23), encoded by tpy:CQ11_08670.
- ATP + UDP ⇌ UTP + ADP in the cytosol. ATP:UDP phosphotransferase (EC 2.7.4.6), encoded by tpy:CQ11_02135.
- H2O + CTP + H+ ⇌ NH3 + UTP in the cytosol. CTP aminohydrolase (EC 3.5.4.13), encoded by tpy:CQ11_08495.
- H2O + ATP + L-Glutamine + UTP → ADP + Phosphate + L-Glutamate + CTP + 2 H+ in the cytosol. CTP synthase (EC 6.3.4.2), encoded by hhm:BN341_18130.
- ATP + CDP ⇌ CTP + ADP in the cytosol. ATP:CDP phosphotransferase (EC 2.7.4.6), encoded by tpy:CQ11_02135.
- ATP + NH3 + UTP → ADP + Phosphate + CTP + 2 H+ in the cytosol. Utp:Ammonia Ligase (Adp-Forming) (EC 6.3.4.2), encoded by hhm:BN341_18130.
- 2'-Deoxy-5-hydroxymethylcytidine-5'-diphosphate + ATP ⇌ 2'-Deoxy-5-hydroxymethylcytidine-5'-triphosphate + ADP in the cytosol. Atp:2'-Deoxy-5-Hydroxymethylcytidine-5'-Diphosphate Phosphotransferase (EC 2.7.4.6), encoded by tpy:CQ11_02135.
- UppppU + H2O → UTP + H+ + UMP in the cytosol. P1,P4-Bis(5'-Uridyl)-Tetraphosphate Uridylohydrolase (EC 3.6.1.17), encoded by lre:Lreu_1639.
- Hydracrylic acid + NADP ⇌ 3-Oxopropanoate + NADPH + H+ in the cytosol. 3-Hydroxypropionate:Nadp+ Oxidoreductase (EC 1.1.1.-, 1.1.1.298), encoded by mlg:CWB41_08600.